Cardiolipin Biosynthesis CL(16:1(9Z)/22:5(4Z,7Z,10Z,13Z,16Z)/18:2(9Z,12Z)/22:5(7Z,10Z,13Z,16Z,19Z)) (SMP0069272, PW070285)

Organism: Mus musculus
Category: Metabolic

Description
Cardiolipin (CL) is an important component of the inner mitochondrial membrane where it constitutes about 20% of the total lipid composition. It is essential for the optimal function of numerous enzymes that are involved in mitochondrial energy metabolism (Wikipedia). Cardiolipin biosynthesis occurs mainly in the mitochondria, but there also exists an alternative synthesis route for CDP-diacylglycerol that takes place in the endoplasmic reticulum. This second route may supplement this pathway. All membrane-localized enzymes are coloured dark green in the image. First, dihydroxyacetone phosphate (or glycerone phosphate) from glycolysis is used by the cytosolic enzyme glycerol-3-phosphate dehydrogenase [NAD(+)] to synthesize sn-glycerol 3-phosphate. Second, the mitochondrial outer membrane enzyme glycerol-3-phosphate acyltransferase esterifies an acyl-group to the sn-1 position of sn-glycerol 3-phosphate to form 1-acyl-sn-glycerol 3-phosphate (lysophosphatidic acid or LPA). Third, the enzyme 1-acyl-sn-glycerol-3-phosphate acyltransferase converts LPA into phosphatidic acid (PA or 1,2-diacyl-sn-glycerol 3-phosphate) by esterifying an acyl-group to the sn-2 position of the glycerol backbone. PA is then transferred to the inner mitochondrial membrane to continue cardiolipin synthesis. Fourth, magnesium-dependent phosphatidate cytidylyltransferase catalyzes the conversion of PA into CDP-diacylglycerol. Fifth, CDP-diacylglycerol--glycerol-3-phosphate 3-phosphatidyltransferase synthesizes phosphatidylglycerophosphate (PGP). Sixth, phosphatidylglycerophosphatase and protein-tyrosine phosphatase dephosphorylates PGP to form phosphatidylglycerol (PG). Last, cardiolipin synthase catalyzes the synthesis of cardiolipin by transferring a phosphatidyl group from a second CDP-diacylglycerol to PG. It requires a divalent metal cation cofactor.

Reactions
1. NADH + Dihydroxyacetone phosphate + Hydrogen Ion => NAD + Glycerol 3-phosphate; catalysed by Glycerol-3-phosphate dehydrogenase [NAD(+)], cytoplasmic (Gpd1)
2. Palmitoleyl-CoA + Glycerol 3-phosphate => Coenzyme A + LPA(16:1(9Z)/0:0); catalysed by Glycerol-3-phosphate acyltransferase 1, mitochondrial (Gpam)
3. Osbondoyl-CoA + LPA(16:1(9Z)/0:0) => PA(16:1(9Z)/22:5(4Z,7Z,10Z,13Z,16Z)) + Coenzyme A; catalysed by 1-acyl-sn-glycerol-3-phosphate acyltransferase epsilon (Agpat5)
4. Transport: PA(16:1(9Z)/22:5(4Z,7Z,10Z,13Z,16Z)) [Mitochondrial Outer Membrane] => PA(16:1(9Z)/22:5(4Z,7Z,10Z,13Z,16Z)) [Mitochondrial Inner Membrane]
5. PA(16:1(9Z)/22:5(4Z,7Z,10Z,13Z,16Z)) + Cytidine triphosphate => Pyrophosphate + CDP-DG(16:1(9Z)/22:5(4Z,7Z,10Z,13Z,16Z)); catalysed by Phosphatidate cytidylyltransferase 2 (Cds2); EC 2.7.7.41
6. Glycerol 3-phosphate + CDP-DG(16:1(9Z)/22:5(4Z,7Z,10Z,13Z,16Z)) => Cytidine monophosphate + PGP(16:1(9Z)/22:5(4Z,7Z,10Z,13Z,16Z)); catalysed by CDP-diacylglycerol--glycerol-3-phosphate 3-phosphatidyltransferase, mitochondrial (Pgs1); EC 2.7.8.5
7. PGP(16:1(9Z)/22:5(4Z,7Z,10Z,13Z,16Z)) + Water => PG(16:1(9Z)/22:5(4Z,7Z,10Z,13Z,16Z)) + Phosphate; catalysed by Phosphatidylglycerophosphatase and protein-tyrosine phosphatase 1 (Ptpmt1)
8. CDP-DG(18:2(9Z,12Z)/22:5(7Z,10Z,13Z,16Z,19Z)) + PG(16:1(9Z)/22:5(4Z,7Z,10Z,13Z,16Z)) => Cytidine monophosphate + CL(16:1(9Z)/22:5(4Z,7Z,10Z,13Z,16Z)/18:2(9Z,12Z)/22:5(7Z,10Z,13Z,16Z,19Z)); catalysed by Cardiolipin synthase (CMP-forming) (Crls1)

Linked pathways
Glycolysis via Dihydroxyacetone phosphate

Proteins
Glycerol-3-phosphate acyltransferase 1, mitochondrial (Gpam, Q61586); Phosphatidylglycerophosphatase and protein-tyrosine phosphatase 1 (Ptpmt1, Q66GT5); CDP-diacylglycerol--glycerol-3-phosphate 3-phosphatidyltransferase, mitochondrial (Pgs1, Q8BHF7); Phosphatidate cytidylyltransferase 2 (Cds2, Q99L43); 1-acyl-sn-glycerol-3-phosphate acyltransferase epsilon (Agpat5, Q9D1E8); Cardiolipin synthase (CMP-forming) (Crls1, Q80ZM8); Glycerol-3-phosphate dehydrogenase [NAD(+)], cytoplasmic (Gpd1, P13707)

Metabolites
CDP-DG(16:1(9Z)/22:5(4Z,7Z,10Z,13Z,16Z)); CDP-DG(18:2(9Z,12Z)/22:5(7Z,10Z,13Z,16Z,19Z)); CL(16:1(9Z)/22:5(4Z,7Z,10Z,13Z,16Z)/18:2(9Z,12Z)/22:5(7Z,10Z,13Z,16Z,19Z)); Coenzyme A; Cytidine monophosphate; Cytidine triphosphate; Dihydroxyacetone phosphate; Glycerol 3-phosphate; Hydrogen Ion; LPA(16:1(9Z)/0:0); NAD; NADH; Osbondoyl-CoA; PA(16:1(9Z)/22:5(4Z,7Z,10Z,13Z,16Z)); PG(16:1(9Z)/22:5(4Z,7Z,10Z,13Z,16Z)); PGP(16:1(9Z)/22:5(4Z,7Z,10Z,13Z,16Z)); Palmitoleyl-CoA; Phosphate; Pyrophosphate; Water